Nucleotide Salvage Pathway in an organism or community that the file does not name
Subsystem of ModelinRefCondition_asn_L_c (bgoli/cbmpy-dev), a genome-scale metabolic model of an organism or community that the file does not name. It holds 40 reactions.
The model file names no subsystems; reactions are grouped by the subsystem or pathway that their identifiers have in BiGG, VMH, KEGG or MetaCyc, so a group may be only a fragment of its pathway.

1. nicotinate-nucleotide adenylyltransferase reversible (NNATr), EC 2.7.7.1, 2.7.7.18
   ATP + H+ + Nicotinate D-ribonucleotide <=> Diphosphate + Deamino-NAD+  (cytosol)

2. 5'-nucleotidase (AMP) (NTD7), EC 3.1.3.5
   H2O + AMP => Phosphate + Adenosine  (cytosol)

3. purine-nucleoside phosphorylase (Adenosine) (PUNP1), EC 2.4.2.1
   Phosphate + Adenosine <=> Adenine + alpha-D-Ribose 1-phosphate  (cytosol)

4. adenine phosphoribosyltransferase (ADPT), EC 2.4.2.7, 2.4.2.8
   Adenine + 5-Phospho-alpha-D-ribose 1-diphosphate => Diphosphate + AMP  (cytosol)

5. ribonucleoside-diphosphate reductase (UDP) (RNDR4), EC 1.17.4.1
   UDP + Reduced thioredoxin => H2O + dUDP + Oxidized thioredoxin  (cytosol)

6. nucleoside-diphosphate kinase (ATP_dUDP) (NDPK6), EC 2.7.4.6
   ATP + dUDP <=> ADP + dUTP  (cytosol)

7. uridylate kinase (dUMP) (URIDK2r), EC 2.7.4.13, 2.7.4.4, 2.7.4.9
   ATP + dUMP <=> ADP + dUDP  (cytosol)

8. thymidylate synthase (TMDS), EC 2.1.1.45
   5,10-Methylenetetrahydrofolate + dUMP => 7,8-Dihydrofolate + dTMP  (cytosol)

9. dTMP kinase (DTMPK), EC 2.7.4.12, 2.7.4.13, 2.7.4.9
   ATP + dTMP <=> ADP + dTDP  (cytosol)

10. nucleoside-diphosphate kinase (ATP_dTDP) (NDPK4), EC 2.7.4.6
   ATP + dTDP <=> ADP + dTTP  (cytosol)

11. nucleoside-diphosphate kinase (ATP_UDP) (NDPK2), EC 2.7.4.6
   ATP + UDP <=> ADP + UTP  (cytosol)

12. Nucleoside triphosphate pyrophosphorylase (utp) (NTPP8), EC 3.6.1.8, 3.6.1.9
   H2O + UTP => H+ + Diphosphate + UMP  (cytosol)

13. UMP kinase (UMPK), EC 2.7.4.14, 2.7.4.22, 2.7.4.4
   ATP + UMP <=> ADP + UDP  (cytosol)

14. nucleoside-diphosphate kinase (ATP_GDP) (NDPK1), EC 2.7.4.6
   ATP + GDP <=> ADP + GTP  (cytosol)

15. pyruvate kinase(3) (PYK3), EC 2.7.1.40
   H+ + GDP + Phosphoenolpyruvate => GTP + Pyruvate  (cytosol)

16. pyruvate kinase(2) (PYK2), EC 2.7.1.40
   H+ + Phosphoenolpyruvate + UDP => Pyruvate + UTP  (cytosol)

17. guanylate cyclase (GUACYC), EC 4.6.1.1, 4.6.1.2
   GTP => Diphosphate + 3',5'-Cyclic GMP  (cytosol)

18. ADPribose diphosphatase (ADPRDP), EC 3.6.1.13
   H2O + ADPribose => 2 H+ + AMP + alpha-D-Ribose 5-phosphate  (cytosol)

19. thymidine kinase (ATP_thymidine) (TMDK1), EC 2.7.1.145, 2.7.1.21
   ATP + Thymidine => ADP + H+ + dTMP  (cytosol)

20. Nucleoside triphosphate pyrophosphorylase (itp) (NTPP9), EC 3.6.1.-, 3.6.1.8, 3.6.1.9
   ITP + H2O => IMP + Diphosphate + H+  (cytosol)

21. ribonucleoside-diphosphate reductase (GDP) (RNDR2), EC 1.17.4.1
   GDP + Reduced thioredoxin => H2O + dGDP + Oxidized thioredoxin  (cytosol)

22. nucleoside-diphosphate kinase (ATP_dGDP) (NDPK5), EC 2.7.4.6
   ATP + dGDP <=> ADP + dGTP  (cytosol)

23. Nucleoside triphosphate tripolyhydrolase (NTPTP1), EC 3.1.5.1
   H2O + dGTP => Inorganic triphosphate + Deoxyguanosine  (cytosol)

24. ribonucleoside-diphosphate reductase (ADP) (RNDR1), EC 1.17.4.1
   ADP + Reduced thioredoxin => H2O + dADP + Oxidized thioredoxin  (cytosol)

25. nucleoside-diphosphate kinase (ATP_dADP) (NDPK8), EC 2.7.4.6
   ATP + dADP <=> ADP + dATP  (cytosol)

26. cytidylate kinase (CMP) (CYTK1), EC 2.7.4.14, 2.7.4.25
   ATP + CMP <=> ADP + CDP  (cytosol)

27. nucleoside-diphosphate kinase (ATP_CDP) (NDPK3), EC 2.7.4.6
   ATP + CDP <=> ADP + CTP  (cytosol)

28. Nucleoside triphosphate pyrophosphorylase (ctp) (NTPP4), EC 3.6.1.65, 3.6.1.8, 3.6.1.9
   H2O + CTP => H+ + Diphosphate + CMP  (cytosol)

29. pyruvate kinase(4) (PYK4), EC 2.7.1.40
   H+ + CDP + Phosphoenolpyruvate => Pyruvate + CTP  (cytosol)

30. ribonucleoside-diphosphate reductase (CDP) (RNDR3), EC 1.17.4.1
   CDP + Reduced thioredoxin => H2O + dCDP + Oxidized thioredoxin  (cytosol)

31. nucleoside-diphosphate kinase (ATP_dCDP) (NDPK7), EC 2.7.4.6
   ATP + dCDP <=> ADP + dCTP  (cytosol)

32. dCTP deaminase (DCTPD), EC 3.5.4.13
   H+ + H2O + dCTP => Ammonium + dUTP  (cytosol)

33. 5'-nucleotidase (CMP) (NTD4), EC 3.1.3.5, 3.1.3.91
   H2O + CMP => Phosphate + Cytidine  (cytosol)

34. adenylate kinase (ADK1), EC 2.7.4.3
   ATP + AMP <=> 2 ADP  (cytosol)

35. Nucleoside triphosphate pyrophosphorylase (gtp) (NTPP2), EC 3.6.1.-, 3.6.1.8, 3.6.1.9
   H2O + GTP => H+ + Diphosphate + GMP  (cytosol)

36. guanylate kinase (GMP_ATP) (GK1), EC 2.7.4.8
   ATP + GMP <=> ADP + GDP  (cytosol)

37. adenylate cyclase (ADNCYC), EC 4.6.1.1
   ATP => Diphosphate + 3',5'-Cyclic AMP, Adenosine 3[-,5[-cyclic monophosphate, Cyclic adenylic acid  (cytosol)

38. AMP nucleosidase (AMPN), EC 3.2.2.4
   H2O + AMP => alpha-D-Ribose 5-phosphate + Adenine  (cytosol)

39. Cytosine deaminase (CSND), EC 3.5.4.1
   H+ + H2O + Cytosine => Ammonium + Uracil  (cytosol)

40. uracil phosphoribosyltransferase (UPPRT), EC 2.4.2.9
   5-Phospho-alpha-D-ribose 1-diphosphate + Uracil => Diphosphate + UMP  (cytosol)